Other glycan degradation - Brachyspira pilosicoli P43/6/78
KEGG pathway bpip00511
Organism: Brachyspira pilosicoli P43/6/78 (Prokaryotes > Bacteria > Spirochaetota > Brachyspira)
The steps and any description are KEGG's general ones. This genome's genes are matched to them by orthology.
Only part of this genome's gene assignments is listed here.
Class: Metabolism > Glycan biosynthesis and metabolism

Genes:
- BPP43_05040: sialidase (neuraminidase) family protein-like protein [K01186; EC 3.2.1.18]
- BPP43_10460: neuraminidase (sialidase)-like protein [K01186; EC 3.2.1.18]
- BPP43_01970: beta-D-galactosidase [K01190; EC 3.2.1.23]
